Pentose and glucuronate interconversions in Dehalococcoides mccartyi BTF08
Subsystem of Path2Models BMID000000142078, a genome-scale metabolic model of Dehalococcoides mccartyi BTF08. It holds 2 reactions and 2 genes.
The model assigns no subsystems; reactions are grouped by the KEGG pathway of their KEGG reaction, so a group may be only a fragment of its pathway. Arrows are two-way because the pipeline did not curate directions.

- D-xylulose 5-phosphate(2-) <-> D-ribulose 5-phosphate(2-) in the intracellular. D-Ribulose-5-phosphate 3-epimerase (EC 5.1.3.1), encoded by btf_600.
- H(+) + NADH(2-) + 3-deoxy-D-glycero-hexo-2,5-diulosonate <-> 2-dehydro-3-deoxy-D-gluconate + NAD(+) in the intracellular. 2-Dehydro-3-deoxy-D-gluconate:NAD+ 5-oxidoreductase (EC 1.1.1.125, 1.1.1.127), encoded by btf_658.